One subsystem of Path2Models BMID000000142809, a genome-scale metabolic model of Actinobacillus suis H91-0380: 4 reactions and 2 genes.
The model assigns no subsystems; reactions are grouped by the KEGG pathway of their KEGG reaction, so a group may be only a fragment of its pathway. Arrows are two-way because the pipeline did not curate directions.

reaction | equation | compartment | EC | gene rule | PMID
protein N6-(octanoyl)lysine:sulfur sulfurtransferase | 2 5'-deoxyadenosine + 2 L-methionine zwitterion + a [lipoyl-carrier protein] N6-lipoyl-L-lysine <=> 2 S-adenosyl-L-methionine + Protein N6-(octanoyl)lysine + 2 a sulfur acceptor | intracellular | 2.8.1.8 | ASU2_09155 | -
octanoyl-[acp]:protein N6-octanoyltransferase | apoprotein + octanoyl-[acyl-carrier protein] <=> Protein N6-(octanoyl)lysine + holo-[acyl-carrier protein] | intracellular | 2.3.1.181 | ASU2_09160 | -
lipoyl-[acp]:protein N6-lipoyltransferase | holo-[acyl-carrier protein] + a [lipoyl-carrier protein] N6-lipoyl-L-lysine <=> Lipoyl-[acp] + apoprotein | intracellular | 2.3.1.181 | ASU2_09160 | -
octanoyl-[acp]:sulfur sulfurtransferase | 2 5'-deoxyadenosine + 2 L-methionine zwitterion + Lipoyl-[acp] <=> 2 S-adenosyl-L-methionine + 2 a sulfur acceptor + octanoyl-[acyl-carrier protein] | intracellular | 2.8.1.8 | ASU2_09155 | -

Genes: ASU2_09155, ASU2_09160

Subsystem: Lipoic acid metabolism